One subsystem of agita_genomic (mishakula-group/Dechloromonas_agitata_GSM), a genome-scale metabolic model of an organism or community that the file does not name: 25 reactions and 13 genes.

1. Dodecanoyl-[acyl-carrier-protein] hydrolase, EC 3.1.2.21
   H2O-c0 + Dodecanoyl-ACP -> H+-c0 + ACP-c0 + ddca  (cytosol)
   Genes: NZ_KI912532_1_143149_141098 or NZ_KI912532_1_2024829_2026937 or NZ_KI912532_1_224895_222478 or NZ_KI912532_1_2482969_2480840 or NZ_KI912532_1_2550256_2552613

2. (3R)-3-Hydroxypalmitoyl-[acyl-carrier-protein]:NADP+ oxidoreductase, EC 1.1.1.100
   NADP-c0 + R-3-hydroxypalmitoyl-acyl-carrierprotein--c0 <-> H+-c0 + NADPH-c0 + 3-oxohexadecanoyl-acp-c0  (cytosol)
   Genes: NZ_KI912532_1_1567951_1567211 or NZ_KI912532_1_2278586_2280244 or NZ_KI912532_1_2700445_2701182 or NZ_KI912532_1_3248902_3250452 or NZ_KI912532_1_615450_613840

3. (3R)-3-Hydroxyhexanoyl-[acyl-carrier-protein]:NADP+ oxidoreductase, EC 1.1.1.100
   NADP-c0 + D-3-Hydroxyhexanoyl-[acp]-c0 <-> H+-c0 + NADPH-c0 + 3-Oxohexanoyl-[acp]-c0  (cytosol)
   Genes: NZ_KI912532_1_1567951_1567211 or NZ_KI912532_1_2278586_2280244 or NZ_KI912532_1_2700445_2701182 or NZ_KI912532_1_3248902_3250452 or NZ_KI912532_1_615450_613840

4. (3R)-3-Hydroxydecanoyl-[acyl-carrier-protein]:NADP+ oxidoreductase, EC 1.1.1.100
   H+-c0 + NADPH-c0 + 3-oxodecanoyl-acp-c0 -> NADP-c0 + (R)-3-Hydroxydecanoyl-[acyl-carrier protein]-c0  (cytosol)
   Genes: NZ_KI912532_1_1567951_1567211 or NZ_KI912532_1_2278586_2280244 or NZ_KI912532_1_2700445_2701182 or NZ_KI912532_1_3248902_3250452 or NZ_KI912532_1_615450_613840

5. (3R)-3-Hydroxybutanoyl-[acyl-carrier protein]:NADP+ oxidoreductase, EC 1.1.1.100
   NADP-c0 + (R)-3-Hydroxybutanoyl-[acyl-carrier protein]-c0 <-> H+-c0 + NADPH-c0 + Acetoacetyl-ACP-c0  (cytosol)
   Genes: NZ_KI912532_1_1567951_1567211 or NZ_KI912532_1_2278586_2280244 or NZ_KI912532_1_2700445_2701182 or NZ_KI912532_1_3248902_3250452 or NZ_KI912532_1_615450_613840

6. (3R)-3-Hydroxydodecanoyl-[acyl-carrier-protein]:NADP+ oxidoreductase, EC 1.1.1.100
   NADP-c0 + D-3-Hydroxydodecanoyl-[acp]-c0 <-> H+-c0 + NADPH-c0 + 3-oxododecanoyl-acp-c0  (cytosol)
   Genes: NZ_KI912532_1_1567951_1567211 or NZ_KI912532_1_2278586_2280244 or NZ_KI912532_1_2700445_2701182 or NZ_KI912532_1_3248902_3250452 or NZ_KI912532_1_615450_613840

7. (3R)-3-Hydroxyoctanoyl-[acyl-carrier-protein]:NADP+ oxidoreductase, EC 1.1.1.100
   NADP-c0 + (R)-3-Hydroxyoctanoyl-[acyl-carrier protein]-c0 <-> H+-c0 + NADPH-c0 + 3-oxooctanoyl-acp-c0  (cytosol)
   Genes: NZ_KI912532_1_1567951_1567211 or NZ_KI912532_1_2278586_2280244 or NZ_KI912532_1_2700445_2701182 or NZ_KI912532_1_3248902_3250452 or NZ_KI912532_1_615450_613840

8. (3R)-3-Hydroxytetradecanoyl-[acyl-carrier-protein]:NADP+ oxidoreductase, EC 1.1.1.100
   NADP-c0 + (R)-3-Hydroxytetradecanoyl-[acyl-carrier-protein]-c0 <-> H+-c0 + NADPH-c0 + 3-oxotetradecanoyl-acp-c0  (cytosol)
   Genes: NZ_KI912532_1_1567951_1567211 or NZ_KI912532_1_2278586_2280244 or NZ_KI912532_1_2700445_2701182 or NZ_KI912532_1_3248902_3250452 or NZ_KI912532_1_615450_613840

9. Octanoyl-[acyl-carrier protein]:malonyl-[acyl-carrier-protein] C-acyltransferase (decarboxylating), EC 2.3.1.179, 2.3.1.41
   H+-c0 + Octanoyl-ACP + Malonyl-acyl-carrierprotein--c0 -> CO2-c0 + 3-oxodecanoyl-acp-c0 + ACP-c0  (cytosol)
   Genes: NZ_KI912532_1_2278586_2280244 or NZ_KI912532_1_2698540_2699496 or NZ_KI912532_1_2701574_2702806 or NZ_KI912532_1_3248902_3250452 or NZ_KI912532_1_615450_613840 or NZ_KI912532_1_937636_936392

10. Tetradecanoyl-[acyl-carrier protein]:malonyl-[acyl-carrier-protein] C-acyltransferase (decarboxylating), EC 2.3.1.179, 2.3.1.41
   H+-c0 + Myristoyl-ACP + Malonyl-acyl-carrierprotein--c0 -> CO2-c0 + 3-oxohexadecanoyl-acp-c0 + ACP-c0  (cytosol)
   Genes: NZ_KI912532_1_2278586_2280244 or NZ_KI912532_1_2698540_2699496 or NZ_KI912532_1_2701574_2702806 or NZ_KI912532_1_3248902_3250452 or NZ_KI912532_1_615450_613840 or NZ_KI912532_1_937636_936392

11. dodecanoyl-[acyl-carrier-protein]:malonyl-[acyl-carrier-protein] C-acyltransferase (decarboxylating), EC 2.3.1.179, 2.3.1.41
   H+-c0 + Dodecanoyl-ACP + Malonyl-acyl-carrierprotein--c0 -> CO2-c0 + 3-oxotetradecanoyl-acp-c0 + ACP-c0  (cytosol)
   Genes: NZ_KI912532_1_2278586_2280244 or NZ_KI912532_1_2698540_2699496 or NZ_KI912532_1_2701574_2702806 or NZ_KI912532_1_3248902_3250452 or NZ_KI912532_1_615450_613840 or NZ_KI912532_1_937636_936392

12. butyryl-[acyl-carrier protein]:malonyl-[acyl-carrier-protein] C-acyltransferase (decarboxylating), EC 2.3.1.179, 2.3.1.41
   H+-c0 + Butyryl-ACP + Malonyl-acyl-carrierprotein--c0 -> CO2-c0 + 3-Oxohexanoyl-[acp]-c0 + ACP-c0  (cytosol)
   Genes: NZ_KI912532_1_2278586_2280244 or NZ_KI912532_1_2698540_2699496 or NZ_KI912532_1_2701574_2702806 or NZ_KI912532_1_3248902_3250452 or NZ_KI912532_1_615450_613840 or NZ_KI912532_1_937636_936392

13. Acyl-[acyl-carrier-protein]:malonyl-[acyl-carrier-protein] C-acyltransferase (decarboxylating), EC 2.3.1.179, 2.3.1.41
   H+-c0 + Malonyl-acyl-carrierprotein--c0 + Acetyl-ACP-c0 -> CO2-c0 + Acetoacetyl-ACP-c0 + ACP-c0  (cytosol)
   Genes: NZ_KI912532_1_2278586_2280244 or NZ_KI912532_1_2698540_2699496 or NZ_KI912532_1_2701574_2702806 or NZ_KI912532_1_3248902_3250452 or NZ_KI912532_1_615450_613840 or NZ_KI912532_1_937636_936392

14. Decanoyl-[acyl-carrier protein]:malonyl-[acyl-carrier-protein] C-acyltransferase (decarboxylating), EC 2.3.1.179, 2.3.1.41
   H+-c0 + Decanoyl-ACP + Malonyl-acyl-carrierprotein--c0 -> CO2-c0 + 3-oxododecanoyl-acp-c0 + ACP-c0  (cytosol)
   Genes: NZ_KI912532_1_2278586_2280244 or NZ_KI912532_1_2698540_2699496 or NZ_KI912532_1_2701574_2702806 or NZ_KI912532_1_3248902_3250452 or NZ_KI912532_1_615450_613840 or NZ_KI912532_1_937636_936392

15. hexanoyl-[acyl-carrier protein]:malonyl-[acyl-carrier-protein] C-acyltransferase (decarboxylating), EC 2.3.1.179, 2.3.1.41
   H+-c0 + Hexanoyl-ACP + Malonyl-acyl-carrierprotein--c0 -> CO2-c0 + 3-oxooctanoyl-acp-c0 + ACP-c0  (cytosol)
   Genes: NZ_KI912532_1_2278586_2280244 or NZ_KI912532_1_2698540_2699496 or NZ_KI912532_1_2701574_2702806 or NZ_KI912532_1_3248902_3250452 or NZ_KI912532_1_615450_613840 or NZ_KI912532_1_937636_936392

16. 3-oxoacyl-[acyl-carrier-protein] reductase (n-C12:1), EC 1.1.1.100
   H+-c0 + NADPH-c0 + 3-oxo-cis-dodec-5-enoyl-[acyl-carrier protein]-c0 <-> NADP-c0 + (R)-3-hydroxy-cis-dodec-5-enoyl-[acyl-carrier protein]-c0  (cytosol)
   Genes: NZ_KI912532_1_1567951_1567211 or NZ_KI912532_1_2700445_2701182

17. 3-oxoacyl-[acyl-carrier-protein] reductase (n-C14:1), EC 1.1.1.100
   H+-c0 + NADPH-c0 + 3-oxo-cis-myristol-7-eoyl-[acyl-carrier protein]-c0 <-> NADP-c0 + (R)-3-hydroxy-cis-myristol-7-eoyl-[acyl-carrier protein]-c0  (cytosol)
   Genes: NZ_KI912532_1_1567951_1567211 or NZ_KI912532_1_2700445_2701182

18. 3-oxoacyl-[acyl-carrier-protein] reductase (n-C16:1), EC 1.1.1.100
   H+-c0 + NADPH-c0 + 3-oxo-cis-palm-9-eoyl-[acyl-carrier protein]-c0 <-> NADP-c0 + (R)-3-hydroxy-cis-palm-9-eoyl-[acyl-carrier protein]-c0  (cytosol)
   Genes: NZ_KI912532_1_1567951_1567211 or NZ_KI912532_1_2700445_2701182

19. 3-oxoacyl-[acyl-carrier-protein] reductase (n-C18:0), EC 1.1.1.100
   H+-c0 + NADPH-c0 + 3-Oxooctadecanoyl-[acyl-carrier protein]-c0 <-> NADP-c0 + R-3-Hydroxyoctadecanoyl-acyl-carrierprotein--c0  (cytosol)
   Genes: NZ_KI912532_1_1567951_1567211 or NZ_KI912532_1_2700445_2701182

20. 3-oxoacyl-[acyl-carrier-protein] reductase (n-C18:1), EC 1.1.1.100
   H+-c0 + NADPH-c0 + 3-oxo-cis-vacc-11-enoyl-[acyl-carrier protein]-c0 <-> NADP-c0 + (R)-3-hydroxy-cis-vacc-11-enoyl-[acyl-carrier protein]-c0  (cytosol)
   Genes: NZ_KI912532_1_1567951_1567211 or NZ_KI912532_1_2700445_2701182

21. fatty-acyl-ACP hydrolase, EC 3.1.2.14
   H2O-c0 + Decanoyl-ACP -> H+-c0 + ACP-c0 + Decanoate  (cytosol)

22. fatty-acyl-ACP hydrolase, EC 3.1.2.14
   H2O-c0 + Myristoyl-ACP -> H+-c0 + ACP-c0 + Myristic acid  (cytosol)

23. fatty-acyl-ACP hydrolase, EC 3.1.2.14
   H2O-c0 + Octanoyl-ACP -> H+-c0 + ACP-c0 + octanoate-c0  (cytosol)

24. fatty-acyl-ACP hydrolase, EC 3.1.2.14
   H2O-c0 + Octadecanoyl-ACP -> H+-c0 + ACP-c0 + ocdca-c0  (cytosol)

25. RXN-9548, EC 3.1.2.14
   H2O-c0 + Stearoyl-[acyl-carrier protein] -> H+-c0 + ACP-c0 + ocdca-c0  (cytosol)

Subsystem: petroselinate biosynthesis